Path2Models BMID000000140434: genome-scale metabolic model of Pseudomonas fluorescens (strain SBW25)
Generated automatically from KEGG and MetaCyc with the SuBliMinaL Toolbox for the Path2Models project (PMID 24180668). The file also holds 2108 placeholder transport steps without genes, one for each metabolite, which are not listed.

The model has 2186 reactions, 4153 metabolites and 1997 genes. Metabolites by compartment: intracellular 2060, extracellular 2060, biomass 33.
The model assigns no subsystems; reactions are grouped by the KEGG pathway of their KEGG reaction, so a group may be only a fragment of its pathway. Arrows are two-way because the pipeline did not curate directions.

Subsystems (reactions, genes):
- Reactions with no subsystem: 762, 583
- Purine metabolism: 106, 126
- Arginine and proline metabolism: 74, 132
- Pyrimidine metabolism: 65, 74
- Porphyrin and chlorophyll metabolism: 55, 66
- Cysteine and methionine metabolism: 44, 65
- Pyruvate metabolism: 43, 86
- Glycolysis / Gluconeogenesis: 42, 74
- Glycine, serine and threonine metabolism: 40, 98
- Pentose phosphate pathway: 38, 60
- Amino sugar and nucleotide sugar metabolism: 38, 43
- Fatty acid degradation: 38, 43
- Valine, leucine and isoleucine degradation: 35, 59
- Phenylalanine, tyrosine and tryptophan biosynthesis: 34, 69
- Butanoate metabolism: 33, 67
- Tyrosine metabolism: 33, 45
- Glyoxylate and dicarboxylate metabolism: 32, 92
- Alanine, aspartate and glutamate metabolism: 32, 77
- Methane metabolism: 29, 65
- Fatty acid biosynthesis: 29, 36
- Folate biosynthesis: 29, 33
- Carbon fixation pathways in prokaryotes: 28, 84
- Nicotinate and nicotinamide metabolism: 28, 37
- Starch and sucrose metabolism: 27, 28
- One carbon pool by folate: 27, 37
- Phenylalanine metabolism: 27, 46
- Citrate cycle (TCA cycle): 26, 49
- Benzoate degradation: 26, 41
- Tryptophan metabolism: 25, 43
- Fatty acid elongation: 25, 27
- Ubiquinone and other terpenoid-quinone biosynthesis: 25, 26
- Valine, leucine and isoleucine biosynthesis: 24, 34
- Glycerophospholipid metabolism: 24, 39
- Aminoacyl-tRNA biosynthesis: 24, 49
- Fructose and mannose metabolism: 23, 32
- Propanoate metabolism: 23, 46
- Pantothenate and CoA biosynthesis: 23, 36
- Lipopolysaccharide biosynthesis: 20, 26
- Glutathione metabolism: 19, 39
- Vitamin B6 metabolism: 19, 19
- Carbon fixation in photosynthetic organisms: 18, 38
- Terpenoid backbone biosynthesis: 18, 27
- Histidine metabolism: 18, 44
- Inositol phosphate metabolism: 17, 15
- Aminobenzoate degradation: 17, 26
- beta-Alanine metabolism: 16, 35
- Nitrogen metabolism: 16, 46
- Biotin metabolism: 16, 28
- Sulfur metabolism: 15, 39
- Lysine biosynthesis: 15, 39
- Geraniol degradation: 15, 17
- Toluene degradation: 15, 12
- Biosynthesis of unsaturated fatty acids: 14, 29
- Peptidoglycan biosynthesis: 14, 23
- Chlorocyclohexane and chlorobenzene degradation: 14, 8
- Riboflavin metabolism: 14, 19
- Cyanoamino acid metabolism: 13, 25
- Glycerolipid metabolism: 12, 26
- Lysine degradation: 11, 33
- Styrene degradation: 11, 29
- Thiamine metabolism: 11, 13
- Galactose metabolism: 10, 13
- Ascorbate and aldarate metabolism: 10, 21
- Phosphonate and phosphinate metabolism: 10, 15
- Pentose and glucuronate interconversions: 9, 16
- Atrazine degradation: 9, 11
- Chloroalkane and chloroalkene degradation: 9, 14
- Selenocompound metabolism: 9, 10
- Streptomycin biosynthesis: 9, 16
- alpha-Linolenic acid metabolism: 9, 7
- D-Glutamine and D-glutamate metabolism: 7, 26
- Dioxin degradation: 7, 3
- Xylene degradation: 7, 4
- Taurine and hypotaurine metabolism: 6, 22
- Fluorobenzoate degradation: 6, 5
- C5-Branched dibasic acid metabolism: 5, 13
- Synthesis and degradation of ketone bodies: 4, 15
- Glucosinolate biosynthesis: 4, 4
- Caprolactam degradation: 4, 9
- Polyketide sugar unit biosynthesis: 4, 9
- Lipoic acid metabolism: 4, 2
- Isoquinoline alkaloid biosynthesis: 3, 10
- Butirosin and neomycin biosynthesis: 3, 4
- Arachidonic acid metabolism: 3, 8
- Nitrotoluene degradation: 3, 3
- Limonene and pinene degradation: 3, 10
- Biosynthesis of siderophore group nonribosomal peptides: 3, 4
- Penicillin and cephalosporin biosynthesis: 2, 3
- Novobiocin biosynthesis: 2, 10
- Tropane, piperidine and pyridine alkaloid biosynthesis: 2, 13
- D-Alanine metabolism: 2, 6
- Naphthalene degradation: 2, 3
- Ethylbenzene degradation: 2, 3
- Zeatin biosynthesis: 2, 1
- Retinol metabolism: 2, 2
- Phenylpropanoid biosynthesis: 2, 3
- Primary bile acid biosynthesis: 2, 0
- Polycyclic aromatic hydrocarbon degradation: 1, 4
- Benzoxazinoid biosynthesis: 1, 2
- Biosynthesis of vancomycin group antibiotics: 1, 2
- Tetracycline biosynthesis: 1, 7
- Aflatoxin biosynthesis: 1, 7
- Biosynthesis of type II polyketide products: 1, 2
- Biosynthesis of ansamycins: 1, 6
- Linoleic acid metabolism: 1, 1
- Sesquiterpenoid and triterpenoid biosynthesis: 1, 0
- Insect hormone biosynthesis: 1, 0
- Drug metabolism - other enzymes: 1, 1

Biomass reaction BIOMASS_REACTION: glycine + L-tyrosine zwitterion + L-aspartate(1-) + L-lysinium(1+) + L-threonine zwitterion + L-isoleucine zwitterion + L-leucine zwitterion + L-valine zwitterion + L-argininium(1+) + L-asparagine zwitterion + glutamate(1-) + L-glutamine zwitterion + L-proline + L-histidine zwitterion + L-alanine zwitterion + L-serine + L-cysteine zwitterion + L-methionine zwitterion + L-phenylalanine + L-tryptophan zwitterion + AMP + GMP(3-) + CMP + UMP(2-) + dAMP + dGMP(2-) + dCMP(2-) + dTMP + glycogen + ATP => ADP + phosphate + biomass